Gut microbiome atlas model msp_0610: Glycolysis / Gluconeogenesis
Organism: Fusobacterium nucleatum subsp. animalis (metagenomic species pangenome msp_0610)
21 reactions.
The model file names no subsystems; reactions are grouped by the subsystem or pathway that their identifiers have in BiGG, VMH, KEGG or MetaCyc, so a group may be only a fragment of its pathway.

reaction | equation | compartment | EC | gene rule | PMID
ATP:oxaloacetate carboxy-lyase (transphosphorylating) | ATP + Oxaloacetate + H+ => ADP + CO2 + Phosphoenolpyruvate | cytosol | 4.1.1.49 | - | -
ATP:pyruvate O2-phosphotransferase | ADP + Phosphoenolpyruvate => ATP + Pyruvate | cytosol | 2.7.1.40 | - | -
pyruvate:thiamin diphosphate acetaldehydetransferase | Pyruvate + TPP + H+ => CO2 + 2-Hydroxyethyl-ThPP | cytosol | 1.2.4.1, 2.2.1.6, 4.1.1.1 | - | -
(S)-Lactate:NAD+ oxidoreductase | NADH + Pyruvate + H+ => NAD + L-Lactate | cytosol | 1.1.1.27 | - | -
pyruvate:ferredoxin 2-oxidoreductase (CoA-acetylating) | CoA + Pyruvate + 2 Oxidizedferredoxin => CO2 + Acetyl-CoA + 2 H+ + 2 Reducedferredoxin | cytosol | 1.2.7.1 | - | -
acetyl-CoA:enzyme N6-(dihydrolipoyl)lysine S-acetyltransferase | Acetyl-CoA + Dihydrolipoamide <=> CoA + S-Acetyldihydrolipoamide | cytosol | 2.3.1.12 | - | -
2-Phospho-D-glycerate hydro-lyase | 2-Phospho-D-glycerate <=> H2O + Phosphoenolpyruvate | cytosol | 4.2.1.11 | - | -
Ethanol:NAD+ oxidoreductase | NAD + Ethanol <=> NADH + H+ + Acetaldehyde | cytosol | 1.1.1.1, 1.1.1.71 | - | -
Acetaldehyde:NAD+ oxidoreductase | H2O + NAD + Acetaldehyde => NADH + Acetate + 2 H+ | cytosol | 1.2.1.3, 1.2.1.5 | - | -
alpha-D-Glucose 1-phosphate 1,6-phosphomutase | Glucose-1-phosphate <=> D-glucose-6-phosphate | cytosol | 5.4.2.2, 5.4.2.5 | - | -
alpha-D-Glucose 6-phosphate ketol-isomerase | D-glucose-6-phosphate <=> beta-D-Glucose 6-phosphate | cytosol | 5.1.3.15, 5.3.1.9 | - | -
beta-D-Glucose 6-phosphate ketol-isomerase | beta-D-Glucose 6-phosphate <=> D-fructose-6-phosphate | cytosol | 5.3.1.9 | - | -
D-Glyceraldehyde-3-phosphate ketol-isomerase | Glyceraldehyde3-phosphate <=> Glycerone-phosphate | cytosol | 5.3.1.1 | - | -
D-Glyceraldehyde-3-phosphate:NAD+ oxidoreductase(phosphorylating) | NAD + Phosphate + Glyceraldehyde3-phosphate <=> NADH + 1,3-Bisphospho-D-glycerate | cytosol | 1.2.1.12, 1.2.1.13, 1.2.1.59 | - | -
ATP:3-phospho-D-glycerate 1-phosphotransferase | ADP + 1,3-Bisphospho-D-glycerate => ATP + H+ + 3-Phosphoglycerate | cytosol | 2.7.2.3 | - | -
2-Phospho-D-glycerate 2,3-phosphomutase | 2-Phospho-D-glycerate <=> 3-Phosphoglycerate | cytosol | 5.4.2.1, 5.4.2.4 | - | -
alpha-D-Glucose 1-epimerase | D-Glucose <=> beta-D-Glucose | cytosol | 5.1.3.3 | - | -
ATP:D-glucose 6-phosphotransferase | ATP + beta-D-Glucose => ADP + beta-D-Glucose 6-phosphate | cytosol | 2.7.1.1, 2.7.1.2 | - | -
Protein-N(pai)-phosphohistidine:sugar N(pai)-phosphotransferase | D-Glucose + H+ + Protein N-pros-phosphohistidine => D-glucose-6-phosphate + Protein histidine | cytosol | 2.7.1.69 | - | -
Protein-N(pai)-phosphohistidine:sugar N(pai)-phosphotransferase | H+ + Salicin + Protein N-pros-phosphohistidine => Salicin-6P + Protein histidine | cytosol | 2.7.1.69 | - | -
Protein-N(pai)-phosphohistidine:sugar N(pai)-phosphotransferase | H+ + Ursin + Protein N-pros-phosphohistidine => Arbutin-6P + Protein histidine | cytosol | 2.7.1.69 | - | -